# Arachidonic acid metabolism - Cryptococcus deneoformans B-3501A
KEGG pathway cnb00590
Organism: Cryptococcus deneoformans B-3501A (Eukaryotes > Fungi > Basidiomycetes > Tremellomycetes)
Genes are placed on KEGG's reference pathway by orthology. The organism may not use every step.
Class: Metabolism > Lipid metabolism

Reactions:
* Leukotriene A4 => Leukotriene B4. Leukotriene A4 + H2O <=> Leukotriene B4 (R03057, EC 3.3.2.6). Catalysed by leukotriene-A4 hydrolase: CNBE4600.
* Leukotriene C4 => Leukotriene D4. Leukotriene C4 + H2O <=> Leukotriene D4 + L-Glutamate (R09875, EC 3.4.19.14). Catalysed by gamma-glutamyltranspeptidase / glutathione hydrolase / leukotriene-C4 hydrolase: CNBD4760.
